# Arginine biosynthesis - Microbulbifer sp. GL-2
KEGG pathway micz00220
Organism: Microbulbifer sp. GL-2 (Prokaryotes > Bacteria > other Gammaproteobacteria > Microbulbifer)
Derived from the reference map by orthology, which does not show that the pathway is active here.
Class: Metabolism > Amino acid metabolism

Ornithine biosynthesis, glutamate => ornithine (module M00028, complete in this genome):
(1) L-Glutamate => N-Acetyl-L-glutamate. Acetyl-CoA + L-Glutamate <=> CoA + N-Acetyl-L-glutamate (R00259, EC 2.3.1.1). Catalysed by glutamate N-acetyltransferase / amino-acid N-acetyltransferase: argJ (GL2_24120); amino-acid N-acetyltransferase: argA (GL2_17650).
(2) N-Acetyl-L-glutamate => N-Acetyl-L-glutamate 5-phosphate. ATP + N-Acetyl-L-glutamate <=> ADP + N-Acetyl-L-glutamate 5-phosphate (R02649, EC 2.7.2.8). Catalysed by acetylglutamate kinase: argB (GL2_14640).
(3) N-Acetyl-L-glutamate 5-phosphate => N-Acetyl-L-glutamate 5-semialdehyde. N-Acetyl-L-glutamate 5-semialdehyde + Orthophosphate + NADP+ <=> N-Acetyl-L-glutamate 5-phosphate + NADPH + H+ (R03443, EC 1.2.1.38). Catalysed by N-acetyl-gamma-glutamyl-phosphate reductase: argC (GL2_08970).
(4) N-Acetyl-L-glutamate 5-semialdehyde => N-Acetylornithine. N-Acetylornithine + 2-Oxoglutarate <=> N-Acetyl-L-glutamate 5-semialdehyde + L-Glutamate (R02283, EC 2.6.1.11). Catalysed by acetylornithine/N-succinyldiaminopimelate aminotransferase: argD_1 (GL2_24740).
(5) N-Acetylornithine => L-Ornithine. N-Acetylornithine + H2O <=> Acetate + L-Ornithine (R00669, EC 3.5.1.16). Catalysed by acetylornithine deacetylase: argE (GL2_17660). Alternatively: N-Acetylornithine + L-Glutamate <=> L-Ornithine + N-Acetyl-L-glutamate (R02282, EC 2.3.1.35). Catalysed by glutamate N-acetyltransferase / amino-acid N-acetyltransferase: argJ.

Arginine biosynthesis, ornithine => arginine (module M00844, complete in this genome):
(1) Carbamoyl phosphate + L-Ornithine => L-Citrulline. Carbamoyl phosphate + L-Ornithine <=> Orthophosphate + L-Citrulline (R01398, EC 2.1.3.3). Catalysed by ornithine carbamoyltransferase: argF (GL2_24730).
(2) L-Citrulline + L-Aspartate => N-(L-Arginino)succinate. ATP + L-Citrulline + L-Aspartate <=> AMP + Diphosphate + N-(L-Arginino)succinate (R01954, EC 6.3.4.5). Catalysed by argininosuccinate synthase: argG (GL2_02360).
(3) N-(L-Arginino)succinate => L-Arginine + Fumarate. N-(L-Arginino)succinate <=> Fumarate + L-Arginine (R01086, EC 4.3.2.1). Catalysed by argininosuccinate lyase: argH (GL2_11580).

Further reactions:
* N-Acetyl-L-citrulline => L-Citrulline. N-Acetyl-L-citrulline + H2O <=> Acetate + L-Citrulline (R09107, EC 3.5.1.16). Catalysed by acetylornithine deacetylase: argE.
* Ammonia => L-Glutamine. ATP + L-Glutamate + Ammonia <=> ADP + Orthophosphate + L-Glutamine (R00253, EC 6.3.1.2). Catalysed by glutamine synthetase: spuB (GL2_38180), GL2_43030, GL2_16070, GL2_21860.
* LysW-L-glutamate 5-semialdehyde => LysW-L-ornithine. LysW-L-glutamate 5-semialdehyde + L-Glutamate <=> LysW-L-ornithine + 2-Oxoglutarate (R10932, EC 2.6.1.-). Catalysed by [amino-group carrier protein]-gamma-(L-lysyl/L-ornithyl)-L-glutamate aminotransferase: argD_2 (GL2_37030).
* L-Glutamate <=> Ammonia. L-Glutamate + NAD+ + H2O <=> 2-Oxoglutarate + Ammonia + NADH + H+ (R00243, EC 1.4.1.2). Catalysed by glutamate dehydrogenase: gdhB (GL2_39490).
* 2-Oxoglutarate => L-Glutamate. L-Alanine + 2-Oxoglutarate <=> Pyruvate + L-Glutamate (R00258, EC 2.6.1.2). Catalysed by alanine-synthesizing transaminase: GL2_28380.
* 2-Oxoglutarate => L-Glutamate. L-Aspartate + 2-Oxoglutarate <=> Oxaloacetate + L-Glutamate (R00355, EC 2.6.1.1). Catalysed by aspartate aminotransferase: aspC (GL2_30230).

Modules complete in this genome:
* Ornithine biosynthesis, glutamate => ornithine (M00028)
* Arginine biosynthesis, ornithine => arginine (M00844)
